KBase model GCF_000785495.1: Lysine biosynthesis
Organism: Pimelobacter simplex
8 reactions and 6 genes.
The model file names no subsystems; reactions are grouped by the subsystem or pathway that their identifiers have in BiGG, VMH, KEGG or MetaCyc, so a group may be only a fragment of its pathway.

1. rxn03012 (rxn03012_c0), EC 3.5.99.-
   L-2-Amino-6-oxopimelate => H2O + H+ + tetrahydrodipicolinate  (cytosol)

2. Succinyl-CoA:2,3,4,5-tetrahydropyridine-2,6-dicarboxylate N-succinyltransferase (rxn03031_c0), EC 2.3.1.117
   CoA + N-Succinyl-L-2-amino-6-oxopimelate => H2O + Succinyl-CoA + tetrahydrodipicolinate  (cytosol)
   Genes: dapD

3. N-Succinyl-LL-2,6-diaminoheptanedioate amidohydrolase (rxn01973_c0), EC 3.5.1.18
   H2O + N-Succinyl-L-2,6-diaminopimelate <=> Succinate + LL-2,6-Diaminopimelate  (cytosol)
   Genes: dapE

4. LL-2,6-Diaminoheptanedioate 2-epimerase (rxn01974_c0), EC 5.1.1.7
   LL-2,6-Diaminopimelate <=> meso-2,6-Diaminopimelate  (cytosol)
   Genes: dapF

5. UDP-N-acetylmuramoyl-L-alanyl-D-glutamate:(L)-meso-2,6-diaminoheptanedioate gamma-ligase (ADP-forming) (rxn02011_c0), EC 6.3.2.13
   ATP + meso-2,6-Diaminopimelate + UDP-N-acetylmuramoyl-L-alanyl-D-glutamate => ADP + Phosphate + H+ + UDP-N-acetylmuramoyl-L-alanyl-D-gamma-glutamyl-meso-2-6-diaminopimelate  (cytosol)
   Genes: KR76_RS11330 and KR76_RS01130

6. UDP-N-acetylmuramoyl-L-alanyl-D-glutamyl-meso-2,6-diaminoheptanedioate:D-alanyl-D-alanine ligase(ADP-forming) (rxn03164_c0), EC 6.3.2.10, 6.3.2.15
   ATP + Ala-Ala + UDP-N-acetylmuramoyl-L-alanyl-D-gamma-glutamyl-meso-2-6-diaminopimelate => ADP + Phosphate + H+ + UDP-N-acetylmuramoyl-L-alanyl-D-glutamyl-6-carboxy-L-lysyl-D-alanyl- D-alanine  (cytosol)

7. meso-2,6-diaminoheptanedioate carboxy-lyase (L-lysine-forming) (rxn00313_c0), EC 4.1.1.20
   H+ + meso-2,6-Diaminopimelate => CO2 + L-Lysine  (cytosol)
   Genes: lysA

8. 2,3,4,5-Tetrahydrodipicolinate:NADP+ oxidoreductase (rxn02929_c0), EC 1.3.1.26
   NADPH + H+ + Dihydrodipicolinate => NADP + tetrahydrodipicolinate  (cytosol)